Pathway: Flagellar assembly - Pseudoxanthomonas suwonensis J1
KEGG pathway psuw02040
Organism: Pseudoxanthomonas suwonensis J1 (Prokaryotes > Bacteria > other Gammaproteobacteria > Pseudoxanthomonas)
Derived from the reference map by orthology, which does not show that the pathway is active here.
Class: Cellular Processes > Cell motility

[Genes]
  WQ53_15635: flagellar hook-basal body protein [K02408]
  fliF (WQ53_15630): flagellar MS-ring protein [K02409]
  WQ53_15625: flagellar motor switch protein FliG [K02410]
  WQ53_15620: flagellar assembly protein FliH [K02411]
  WQ53_15615: flagellar protein FliI [K02412; EC 7.4.2.8]
  WQ53_15610: flagellar export protein FliJ [K02413]
  WQ53_15605: hypothetical protein [K02414]
  WQ53_15600: flagellar basal body protein FliL [K02415]
  WQ53_15595: flagellar motor switch protein FliM [K02416]
  WQ53_15590: flagellar motor switch protein FliN [K02417]
  WQ53_15585: flagellar protein [K02418]
  WQ53_15580: flagellar biosynthesis protein flip [K02419]
  WQ53_15575: flagellar biogenesis protein [K02420]
  WQ53_15570: flagellar biosynthesis protein FliR [K02421]
  WQ53_15555: flagellar biosynthesis protein FlhA [K02400]
  WQ53_15560: flagellar biosynthesis protein FlhB [K02401]
  flgA (WQ53_15750): flagellar basal body P-ring biosynthesis protein FlgA [K02386]
  flgB (WQ53_15740): flagellar basal body rod protein FlgB [K02387]
  WQ53_15735: flagellar basal body rod protein FlgC [K02388]
  flgD (WQ53_15730): flagellar basal body rod modification protein [K02389]
  WQ53_15725: flagellar hook protein FlgE [K02390]
  WQ53_15720: flagellar basal body rod protein FlgF [K02391]
  flgG (WQ53_15715): flagellar basal body rod protein FlgG [K02392]
  flgH (WQ53_15710): flagellar basal body L-ring protein [K02393]
  WQ53_15705: flagellar P-ring protein FlgI [K02394]
  flgJ (WQ53_15700): flagellar rod assembly protein FlgJ [K02395]
  flgK (WQ53_15695): flagellar hook protein FlgK [K02396]
  WQ53_15690: flagellar hook protein FlgL [K02397]
  WQ53_15680: flagellin [K02406]
  WQ53_15675: hypothetical protein [K02407]
  WQ53_15670: flagellar biosynthesis protein FliS [K02422]
  WQ53_15935: flagellar motor protein MotA [K02556]
  motC (WQ53_16170): flagellar motor protein [K02556]
  WQ53_15930: flagellar motor protein MotB [K02557]
  WQ53_16175: flagellar motor protein MotD [K02557]
  WQ53_15755: flagellar protein [K02398]
  WQ53_08995: RNA polymerase subunit sigma-70 [K03086]
  WQ53_15640: Fis family transcriptional regulator [K10941]
  WQ53_15650: RNA polymerase sigma54 factor [K03092]
  WQ53_13460: RNA polymerase sigma54 factor [K03092]
  fliA (WQ53_15540): flagellar biosynthesis sigma factor [K02405]
